# Benzoate degradation - Mannheimia haemolytica 89010807N
KEGG pathway mhaq00362
Organism: Mannheimia haemolytica 89010807N (Prokaryotes > Bacteria > other Gammaproteobacteria > Mannheimia)
Genes are placed on KEGG's reference pathway by orthology. The organism may not use every step.
Class: Metabolism > Xenobiotics biodegradation and metabolism

Reactions
  Cyclohexane-1-carboxylate => trans-4-Hydroxycyclohexanecarboxylate. Cyclohexane-1-carboxylate + 2 Reduced ferredoxin + Oxygen + 2 H+ <=> trans-4-Hydroxycyclohexanecarboxylate + 2 Oxidized ferredoxin + H2O (R13327, EC 1.14.15.40). Catalysed by ferredoxin, 2Fe-2S: WC39_08885.
  Glutaconyl-1-CoA => Crotonoyl-CoA. Glutaconyl-1-CoA <=> Crotonoyl-CoA + CO2 (R03028, EC 1.3.8.6, 7.2.4.5). Catalysed by carboxybiotin decarboxylase: WC39_11425.
